Pathway: Nucleotide metabolism - Saccharolobus solfataricus SARC-C
KEGG pathway ssof01232
Organism: Saccharolobus solfataricus SARC-C (Prokaryotes > Archaea > Thermoproteota > Saccharolobus)
Derived from the reference map by orthology, which does not show that the pathway is active here.
Class: Pathway map

Deoxyribonucleotide biosynthesis, ADP/GDP/CDP/UDP => dATP/dGTP/dCTP/dUTP (module M00053, complete in this genome)
(1) ADP => dADP. dADP + Thioredoxin disulfide + H2O <=> Thioredoxin + ADP (R02017, EC 1.17.4.1). Catalysed by ribonucleoside-diphosphate reductase alpha chain: SULC_1940; ribonucleoside-diphosphate reductase beta chain: SULC_0301.
(2) dADP <=> dATP. ATP + dADP <=> ADP + dATP (R01137, EC 2.7.4.6). Catalysed by nucleoside-diphosphate kinase: SULC_1246.
(3) New starting compound: GDP => dGDP. dGDP + Thioredoxin disulfide + H2O <=> GDP + Thioredoxin (R02019, EC 1.17.4.1). Catalysed by ribonucleoside-diphosphate reductase alpha chain: SULC_1940; ribonucleoside-diphosphate reductase beta chain: SULC_0301.
(4) dGDP <=> dGTP. ATP + dGDP <=> ADP + dGTP (R01857, EC 2.7.4.6). Catalysed by nucleoside-diphosphate kinase: SULC_1246.
(5) New starting compound: CDP => dCDP. dCDP + Thioredoxin disulfide + H2O <=> Thioredoxin + CDP (R02024, EC 1.17.4.1). Catalysed by ribonucleoside-diphosphate reductase alpha chain: SULC_1940; ribonucleoside-diphosphate reductase beta chain: SULC_0301.
(6) dCDP <=> dCTP. ATP + dCDP <=> ADP + dCTP (R02326, EC 2.7.4.6). Catalysed by nucleoside-diphosphate kinase: SULC_1246.
(7) New starting compound: UDP <=> dUDP. dUDP + Thioredoxin disulfide + H2O <=> Thioredoxin + UDP (R02018, EC 1.17.4.1). Catalysed by ribonucleoside-diphosphate reductase alpha chain: SULC_1940; ribonucleoside-diphosphate reductase beta chain: SULC_0301.
(8) dUDP <=> dUTP. ATP + dUDP <=> ADP + dUTP (R02331, EC 2.7.4.6). Catalysed by nucleoside-diphosphate kinase: SULC_1246.

Pyrimidine ribonucleotide biosynthesis, UMP => UDP/UTP,CDP/CTP (module M00052, complete in this genome)
(1) UMP <=> UDP. ATP + UMP <=> ADP + UDP (R00158, EC 2.7.4.22). Catalysed by uridylate kinase: SULC_1986.
(2) UDP <=> UTP. ATP + UDP <=> ADP + UTP (R00156, EC 2.7.4.6). Catalysed by nucleoside-diphosphate kinase: SULC_1246.
(3) UTP => CTP. ATP + UTP + Ammonia <=> ADP + Orthophosphate + CTP (R00571, EC 6.3.4.2). Catalysed by CTP synthase: SULC_1218. Alternatively: ATP + UTP + L-Glutamine + H2O <=> ADP + Orthophosphate + CTP + L-Glutamate (R00573, EC 6.3.4.2). Catalysed by CTP synthase: SULC_1218.
(4) CTP <=> CDP. ATP + CDP <=> ADP + CTP (R00570, EC 2.7.4.6). Catalysed by nucleoside-diphosphate kinase: SULC_1246.

Adenine ribonucleotide biosynthesis, IMP => ADP,ATP (module M00049, complete in this genome)
(1) IMP => N6-(1,2-Dicarboxyethyl)-AMP. GTP + IMP + L-Aspartate <=> GDP + Orthophosphate + N6-(1,2-Dicarboxyethyl)-AMP (R01135, EC 6.3.4.4). Catalysed by adenylosuccinate synthase: SULC_1259.
(2) N6-(1,2-Dicarboxyethyl)-AMP => AMP. N6-(1,2-Dicarboxyethyl)-AMP <=> Fumarate + AMP (R01083, EC 4.3.2.2). Catalysed by adenylosuccinate lyase: SULC_1256.
(3) AMP <=> ADP. ATP + AMP <=> 2 ADP (R00127, EC 2.7.4.3). Catalysed by adenylate kinase: SULC_1779; adenylate kinase: SULC_1483.
(4) ADP <=> ATP. ATP + NDP <=> ADP + Nucleoside triphosphate (R00331, EC 2.7.4.6). Catalysed by nucleoside-diphosphate kinase: SULC_1246.

Pyrimidine deoxyribonucleotide biosynthesis, UDP => dTTP (module M00938, partly present)
(1) UDP <=> dUDP. Reaction R02018 (SULC_1940, SULC_0301), as in step 7 of module M00053.
(2) dUDP <=> dUTP. Reaction R02331 (SULC_1246), as in step 8 of module M00053.
(3) dUTP => dUMP. Reaction R02100. No gene is listed for this step.
(4) dUMP => dTMP. 5,10-Methylenetetrahydrofolate + dUMP + NADPH + H+ <=> Tetrahydrofolate + dTMP + NADP+ (R06613, EC 2.1.1.148). Catalysed by thymidylate synthase (FAD): thyX (SULC_1339).
(5) dTMP => dTDP. ATP + dTMP <=> ADP + dTDP (R02094, EC 2.7.4.9). Catalysed by dTMP kinase: tmk (SULC_1870), SULC_2190, tmk (SULC_2191).
(6) dTDP <=> dTTP. ATP + dTDP <=> ADP + dTTP (R02093, EC 2.7.4.6). Catalysed by nucleoside-diphosphate kinase: SULC_1246.

Guanine ribonucleotide biosynthesis, IMP => GDP,GTP (module M00050, partly present)
(1) IMP => Xanthosine 5'-phosphate. Reaction R01130. No gene is listed for this step.
(2) Xanthosine 5'-phosphate => GMP. ATP + Xanthosine 5'-phosphate + Ammonia <=> AMP + Diphosphate + GMP (R01230, EC 6.3.5.2). Catalysed by GMP synthase (glutamine-hydrolysing): SULC_1000. Alternatively: ATP + Xanthosine 5'-phosphate + L-Glutamine + H2O <=> AMP + Diphosphate + GMP + L-Glutamate (R01231, EC 6.3.5.2). Catalysed by GMP synthase (glutamine-hydrolysing): SULC_1000.
(3) GMP <=> GDP. Reaction R00332. No gene is listed for this step.
(4) GDP <=> GTP. ATP + GDP <=> ADP + GTP (R00330, EC 2.7.4.6). Catalysed by nucleoside-diphosphate kinase: SULC_1246.

Further reactions
* Cytosine => Uracil. Cytosine + H2O <=> Uracil + Ammonia (R00974, EC 3.5.4.1). Catalysed by cytosine/creatinine deaminase: SULC_0574.
* Uracil => UMP. UMP + Diphosphate <=> Uracil + 5-Phospho-alpha-D-ribose 1-diphosphate (R00966, EC 2.4.2.9). Catalysed by uracil phosphoribosyltransferase: SULC_1249.
* CMP <=> CDP. ATP + CMP <=> ADP + CDP (R00512, EC 2.7.4.25). Catalysed by CMP/dCMP kinase: SULC_1776.
* dUMP => dUDP. ATP + dUMP <=> ADP + dUDP (R02098, EC 2.7.4.9). Catalysed by dTMP kinase: tmk, SULC_2190.
* dCMP <=> dCDP. ATP + dCMP <=> ADP + dCDP (R01665, EC 2.7.4.25). Catalysed by CMP/dCMP kinase: SULC_1776.
* dCTP => dUTP. dCTP + H2O <=> dUTP + Ammonia (R02325, EC 3.5.4.13). Catalysed by dCTP deaminase: SULC_0740, SULC_1206.
* ATP => ADP. ATP + H2O <=> ADP + Orthophosphate (R00086, EC 3.6.1.15). Catalysed by nucleoside-triphosphatase: SULC_2909.
* XTP => Xanthosine 5'-phosphate. XTP + H2O <=> Xanthosine 5'-phosphate + Diphosphate (R02720, EC 3.6.1.66). Catalysed by XTP/dITP diphosphohydrolase: SULC_1451.
* dIDP <=> dITP. ATP + dIDP <=> ADP + dITP (R03530, EC 2.7.4.6). Catalysed by nucleoside-diphosphate kinase: SULC_1246.
* dITP => 2'-Deoxyinosine 5'-phosphate. dITP + H2O <=> 2'-Deoxyinosine 5'-phosphate + Diphosphate (R03531, EC 3.6.1.66). Catalysed by XTP/dITP diphosphohydrolase: SULC_1451.
* XTP => XDP. XTP + H2O <=> XDP + Orthophosphate (R12589, EC 3.6.1.73). Catalysed by inosine/xanthosine triphosphatase: SULC_0047.
* ITP => IDP. ITP + H2O <=> IDP + Orthophosphate (R00719, EC 3.6.1.73). Catalysed by inosine/xanthosine triphosphatase: SULC_0047.
* IDP <=> ITP. ATP + IDP <=> ADP + ITP (R00722, EC 2.7.4.6). Catalysed by nucleoside-diphosphate kinase: SULC_1246.
* dAMP <=> dADP. ATP + dAMP <=> ADP + dADP (R01547, EC 2.7.4.3). Catalysed by adenylate kinase: SULC_1779; adenylate kinase: SULC_1483.

Modules complete in this genome
* Adenine ribonucleotide biosynthesis, IMP => ADP,ATP (M00049)
* Pyrimidine ribonucleotide biosynthesis, UMP => UDP/UTP,CDP/CTP (M00052)
* Deoxyribonucleotide biosynthesis, ADP/GDP/CDP/UDP => dATP/dGTP/dCTP/dUTP (M00053)
